EMBL GEMs Streptococcus salivarius NCTC 8618: Cell Envelope Biosynthesis
Organism: Streptococcus salivarius NCTC 8618
97 reactions and 30 genes.
The model file names no subsystems; reactions are grouped by the subsystem or pathway that their identifiers have in BiGG, VMH, KEGG or MetaCyc, so a group may be only a fragment of its pathway.

reaction | equation | compartment | EC | gene rule | PMID
3-oxoacyl-[acyl-carrier-protein] reductase (n-C4:0) | Acetoacetyl-ACP + H+ + NADPH <-> (3R)-3-Hydroxyacyl-[acyl-carrier protein] + NADP+ | cytosol | 1.1.1.100 | WP_002885572.1 | -
3-hydroxyacyl-[acyl-carrier-protein] dehydratase (n-C4:0) | (3R)-3-Hydroxyacyl-[acyl-carrier protein] -> But-2-enoyl-[acyl-carrier protein] + H2O | cytosol | 4.2.1.58 | WP_002885470.1 | -
Enoyl-[acyl-carrier-protein] reductase (NADH) (n-C4:0) | But-2-enoyl-[acyl-carrier protein] + H+ + NADH -> Butyryl-ACP (n-C4:0ACP) + NAD+ | cytosol | 2.3.1.- | WP_038675353.1 | -
3-oxoacyl-[acyl-carrier-protein] synthase (n-C6:0) | Butyryl-ACP (n-C4:0ACP) + H+ + Malonyl-[acyl-carrier protein] -> 3-Oxohexanoyl-[acyl-carrier protein] + Acyl carrier protein + CO2 | cytosol | 2.3.1.86 | WP_022495982.1 | -
3-oxoacyl-[acyl-carrier-protein] reductase (n-C6:0) | 3-Oxohexanoyl-[acyl-carrier protein] + H+ + NADPH <-> (R)-3-Hydroxyhexanoyl-[acyl-carrier protein] + NADP+ | cytosol | 2.3.1.86 | WP_002885572.1 | -
3-hydroxyacyl-[acyl-carrier-protein] dehydratase (n-C6:0) | (R)-3-Hydroxyhexanoyl-[acyl-carrier protein] -> H2O + Trans-Hex-2-enoyl-[acyl-carrier protein] | cytosol | 4.2.1.59 | WP_002885470.1 | -
Enoyl-[acyl-carrier-protein] reductase (NADH) (n-C6:0) | H+ + NADH + Trans-Hex-2-enoyl-[acyl-carrier protein] -> Hexanoyl-ACP (n-C6:0ACP) + NAD+ | cytosol | 2.3.1.- | WP_038675353.1 | -
3-oxoacyl-[acyl-carrier-protein] synthase (n-C8:0) | H+ + Hexanoyl-ACP (n-C6:0ACP) + Malonyl-[acyl-carrier protein] -> 3-Oxooctanoyl-[acyl-carrier protein] + Acyl carrier protein + CO2 | cytosol | 2.3.1.86 | WP_022495982.1 | -
3-oxoacyl-[acyl-carrier-protein] reductase (n-C8:0) | 3-Oxooctanoyl-[acyl-carrier protein] + H+ + NADPH <-> (R)-3-Hydroxyoctanoyl-[acyl-carrier protein] + NADP+ | cytosol | 2.3.1.86 | WP_002885572.1 | -
3-hydroxyacyl-[acyl-carrier-protein] dehydratase (n-C8:0) | (R)-3-Hydroxyoctanoyl-[acyl-carrier protein] -> H2O + Trans-Oct-2-enoyl-[acyl-carrier protein] | cytosol | 4.2.1.59 | WP_002885470.1 | -
Enoyl-[acyl-carrier-protein] reductase (NADH) (n-C8:0) | H+ + NADH + Trans-Oct-2-enoyl-[acyl-carrier protein] -> NAD+ + Octanoyl-ACP (n-C8:0ACP) | cytosol | 2.3.1.- | WP_038675353.1 | -
3-oxoacyl-[acyl-carrier-protein] synthase (n-C10:0) | H+ + Malonyl-[acyl-carrier protein] + Octanoyl-ACP (n-C8:0ACP) -> 3-Oxodecanoyl-[acyl-carrier protein] + Acyl carrier protein + CO2 | cytosol | 2.3.1.86 | WP_022495982.1 | -
3-oxoacyl-[acyl-carrier-protein] reductase (n-C10:0) | 3-Oxodecanoyl-[acyl-carrier protein] + H+ + NADPH <-> (R)-3-Hydroxydecanoyl-[acyl-carrier protein] + NADP+ | cytosol | 2.3.1.86 | WP_002885572.1 | -
3-hydroxyacyl-[acyl-carrier-protein] dehydratase (n-C10:0) | (R)-3-Hydroxydecanoyl-[acyl-carrier protein] -> H2O + Trans-Dec-2-enoyl-[acyl-carrier protein] | cytosol | 4.2.1.59 | WP_002885470.1 | -
Enoyl-[acyl-carrier-protein] reductase (NADH) (n-C10:0) | H+ + NADH + Trans-Dec-2-enoyl-[acyl-carrier protein] -> Decanoyl-ACP (n-C10:0ACP) + NAD+ | cytosol | 2.3.1.- | WP_038675353.1 | -
3-oxoacyl-[acyl-carrier-protein] synthase (n-C12:0) | Decanoyl-ACP (n-C10:0ACP) + H+ + Malonyl-[acyl-carrier protein] -> 3-Oxododecanoyl-[acyl-carrier protein] + Acyl carrier protein + CO2 | cytosol | 2.3.1.86 | WP_022495982.1 | -
3-oxoacyl-[acyl-carrier-protein] reductase (n-C12:0) | 3-Oxododecanoyl-[acyl-carrier protein] + H+ + NADPH <-> (R)-3-Hydroxydodecanoyl-[acyl-carrier protein] + NADP+ | cytosol | 2.3.1.86 | WP_002885572.1 | -
3-hydroxyacyl-[acyl-carrier-protein] dehydratase (n-C12:0) | (R)-3-Hydroxydodecanoyl-[acyl-carrier protein] -> H2O + Trans-Dodec-2-enoyl-[acyl-carrier protein] | cytosol | 4.2.1.59 | WP_002885470.1 | -
Enoyl-[acyl-carrier-protein] reductase (NADH) (n-C12:0) | H+ + NADH + Trans-Dodec-2-enoyl-[acyl-carrier protein] -> Dodecanoyl-ACP (n-C12:0ACP) + NAD+ | cytosol | 2.3.1.- | WP_038675353.1 | -
3-oxoacyl-[acyl-carrier-protein] synthase (n-C14:0) | Dodecanoyl-ACP (n-C12:0ACP) + H+ + Malonyl-[acyl-carrier protein] -> 3-Oxotetradecanoyl-[acyl-carrier protein] + Acyl carrier protein + CO2 | cytosol | 2.3.1.86 | WP_022495982.1 | -
3-oxoacyl-[acyl-carrier-protein] reductase (n-C14:0) | 3-Oxotetradecanoyl-[acyl-carrier protein] + H+ + NADPH <-> (R)-3-Hydroxytetradecanoyl-[acyl-carrier protein] + NADP+ | cytosol | 2.3.1.86 | WP_002885572.1 | -
3-hydroxyacyl-[acyl-carrier-protein] dehydratase (n-C14:0) | (R)-3-Hydroxytetradecanoyl-[acyl-carrier protein] -> H2O + Trans-Tetradec-2-enoyl-[acyl-carrier protein] | cytosol | 4.2.1.59 | WP_002885470.1 | -
Enoyl-[acyl-carrier-protein] reductase (NADH) (n-C14:0) | H+ + NADH + Trans-Tetradec-2-enoyl-[acyl-carrier protein] -> Myristoyl-ACP (n-C14:0ACP) + NAD+ | cytosol | 2.3.1.- | WP_038675353.1 | -
3-oxoacyl-[acyl-carrier-protein] synthase (n-C16:0) | H+ + Malonyl-[acyl-carrier protein] + Myristoyl-ACP (n-C14:0ACP) -> 3-Oxohexadecanoyl-[acyl-carrier protein] + Acyl carrier protein + CO2 | cytosol | 2.3.1.86 | WP_022495982.1 | -
3-oxoacyl-[acyl-carrier-protein] reductase (n-C16:0) | 3-Oxohexadecanoyl-[acyl-carrier protein] + H+ + NADPH <-> R-3-hydroxypalmitoyl-[acyl-carrier protein] + NADP+ | cytosol | 2.3.1.86 | WP_002885572.1 | -
3-hydroxyacyl-[acyl-carrier-protein] dehydratase (n-C16:0) | R-3-hydroxypalmitoyl-[acyl-carrier protein] -> H2O + Trans-Hexadec-2-enoyl-[acyl-carrier protein] | cytosol | 4.2.1.59 | WP_002885470.1 | -
Enoyl-[acyl-carrier-protein] reductase (NADH) (n-C16:0) | H+ + NADH + Trans-Hexadec-2-enoyl-[acyl-carrier protein] -> NAD+ + Palmitoyl-ACP (n-C16:0ACP) | cytosol | 1.3.1.9 | WP_038675353.1 | -
3-oxoacyl-[acyl-carrier-protein] synthase (n-C18:0) | H+ + Malonyl-[acyl-carrier protein] + Palmitoyl-ACP (n-C16:0ACP) -> 3-Oxooctadecanoyl-[acyl-carrier protein] + Acyl carrier protein + CO2 | cytosol | 2.3.1.41 | WP_022495982.1 | -
3-oxoacyl-[acyl-carrier-protein] reductase (n-C18:0) | 3-Oxooctadecanoyl-[acyl-carrier protein] + H+ + NADPH <-> (R)-3-Hydroxyoctadecanoyl-[acyl-carrier protein] + NADP+ | cytosol | 1.1.1.100 | WP_002885572.1 | -
3-hydroxyacyl-[acyl-carrier-protein] dehydratase (n-C18:0) | (R)-3-Hydroxyoctadecanoyl-[acyl-carrier protein] -> H2O + Trans-octadec-2-enoyl-[acyl-carrier protein] | cytosol | 4.2.1.61 | WP_002885470.1 | -
Enoyl-[acyl-carrier-protein] reductase (NADH) (n-C18:0) | H+ + NADH + Trans-octadec-2-enoyl-[acyl-carrier protein] -> NAD+ + Octadecanoyl-ACP (n-C18:0ACP) | cytosol | 1.3.1.9 | WP_038675353.1 | -
Acyl-[acyl-carrier-protein] synthetase (n-C14:0) | Acyl carrier protein + ATP + Tetradecanoate (n-C14:0) -> AMP + Myristoyl-ACP (n-C14:0ACP) + Diphosphate | cytosol | 6.2.1.20 | - | -
Acyl-[acyl-carrier-protein] synthetase  (n-C14:1) | Acyl carrier protein + ATP + Tetradecenoate (n-C14:1) -> AMP + Diphosphate + Cis-tetradec-7-enoyl-[acyl-carrier protein] (n-C14:1) | cytosol | 6.2.1.20 | - | -
3-oxoacyl-[acyl-carrier-protein] synthase (n-C16:1) | H+ + Malonyl-[acyl-carrier protein] + Cis-tetradec-7-enoyl-[acyl-carrier protein] (n-C14:1) -> 3-oxo-cis-palm-9-eoyl-[acyl-carrier protein] + Acyl carrier protein + CO2 | cytosol | 2.3.1.41 | WP_022495982.1 | -
3-oxoacyl-[acyl-carrier-protein] reductase (n-C16:1) | 3-oxo-cis-palm-9-eoyl-[acyl-carrier protein] + H+ + NADPH -> (R)-3-hydroxy-cis-palm-9-eoyl-[acyl-carrier protein] + NADP+ | cytosol | 1.1.1.100 | WP_002885572.1 | -
3-hydroxyacyl-[acyl-carrier-protein] dehydratase (n-C16:1) | (R)-3-hydroxy-cis-palm-9-eoyl-[acyl-carrier protein] -> H2O + Trans-3-cis-9-palmitoleoyl-[acyl-carrier protein] | cytosol | 4.2.1.61 | WP_002885470.1 | -
Enoyl-[acyl-carrier-protein] reductase (NADH) (n-C16:1) | H+ + NADH + Trans-3-cis-9-palmitoleoyl-[acyl-carrier protein] -> Cis-hexadec-9-enoyl-[acyl-carrier protein] (n-C16:1) + NAD+ | cytosol | 1.3.1.9 | WP_038675353.1 | -
3-oxoacyl-[acyl-carrier-protein] synthase (n-C18:1) | H+ + Cis-hexadec-9-enoyl-[acyl-carrier protein] (n-C16:1) + Malonyl-[acyl-carrier protein] -> 3-oxo-cis-vacc-11-enoyl-[acyl-carrier protein] + Acyl carrier protein + CO2 | cytosol | 2.3.1.179 | WP_022495982.1 | -
3-oxoacyl-[acyl-carrier-protein] reductase (n-C18:1) | 3-oxo-cis-vacc-11-enoyl-[acyl-carrier protein] + H+ + NADPH -> (R)-3-hydroxy-cis-vacc-11-enoyl-[acyl-carrier protein] + NADP+ | cytosol | 1.1.1.100 | WP_002885572.1 | -
3-hydroxyacyl-[acyl-carrier-protein] dehydratase (n-C18:1) | (R)-3-hydroxy-cis-vacc-11-enoyl-[acyl-carrier protein] -> H2O + Trans-3-cis-11-vacceoyl-[acyl-carrier protein] | cytosol | 4.2.1.61 | WP_002885470.1 | -
Enoyl-[acyl-carrier-protein] reductase (NADH) (n-C18:1) | H+ + NADH + Trans-3-cis-11-vacceoyl-[acyl-carrier protein] -> NAD+ + Cis-octadec-11-enoyl-[acyl-carrier protein] (n-C18:1) | cytosol | 1.3.1.9 | WP_038675353.1 | -
Acyl-[acyl-carrier-protein] synthetase  (n-C16:0) | Acyl carrier protein + ATP + Hexadecanoate (n-C16:0) -> AMP + Palmitoyl-ACP (n-C16:0ACP) + Diphosphate | cytosol | 6.2.1.20 | - | -
Acyl-[acyl-carrier-protein] synthetase  (n-C16:1) | Acyl carrier protein + ATP + Hexadecenoate (n-C16:1) -> AMP + Cis-hexadec-9-enoyl-[acyl-carrier protein] (n-C16:1) + Diphosphate | cytosol | - | - | -
Acyl-[acyl-carrier-protein] synthetase  (n-C18:1) | Acyl carrier protein + ATP + Octadecenoate (n-C18:1) -> AMP + Cis-octadec-11-enoyl-[acyl-carrier protein] (n-C18:1) + Diphosphate | cytosol | - | - | -
Acyl-[acyl-carrier-protein] synthetase  (n-C18:0) | Acyl carrier protein + ATP + Octadecanoate (n-C18:0) -> AMP + Octadecanoyl-ACP (n-C18:0ACP) + Diphosphate | cytosol | 6.2.1.20 | - | -
Acyl-[acyl-carrier-protein] synthetase  (n-C12:0) | Acyl carrier protein + ATP + Dodecanoate (n-C12:0) -> AMP + Dodecanoyl-ACP (n-C12:0ACP) + Diphosphate | cytosol | 6.2.1. | - | -
Trans-2-decenoyl-ACP isomerase | Trans-Dec-2-enoyl-[acyl-carrier protein] <-> Cis-dec-3-enoyl-[acyl-carrier protein] (n-C10:1) | cytosol | - | - | -
3-oxoacyl-[acyl-carrier-protein] synthase (n-C12:1) | Cis-dec-3-enoyl-[acyl-carrier protein] (n-C10:1) + H+ + Malonyl-[acyl-carrier protein] -> 3-oxo-cis-dodec-5-enoyl-[acyl-carrier protein] + Acyl carrier protein + CO2 | cytosol | 2.3.1.41 | WP_022495982.1 | -
3-oxoacyl-[acyl-carrier-protein] reductase (n-C12:1) | 3-oxo-cis-dodec-5-enoyl-[acyl-carrier protein] + H+ + NADPH -> (R)-3-hydroxy-cis-dodec-5-enoyl-[acyl-carrier protein] + NADP+ | cytosol | 1.1.1.100 | WP_002885572.1 | -
3-hydroxyacyl-[acyl-carrier-protein] dehydratase (n-C12:1) | (R)-3-hydroxy-cis-dodec-5-enoyl-[acyl-carrier protein] -> H2O + Trans-3-cis-5-dodecenoyl-[acyl-carrier protein] | cytosol | 4.2.1.61 | WP_002885470.1 | -
Enoyl-[acyl-carrier-protein] reductase (NADH) (n-C12:1) | H+ + NADH + Trans-3-cis-5-dodecenoyl-[acyl-carrier protein] -> Cis-dodec-5-enoyl-[acyl-carrier protein] (n-C12:1) + NAD+ | cytosol | 1.3.1.9 | WP_038675353.1 | -
3-oxoacyl-[acyl-carrier-protein] synthase (n-C14:1) | Cis-dodec-5-enoyl-[acyl-carrier protein] (n-C12:1) + H+ + Malonyl-[acyl-carrier protein] -> 3-oxo-cis-myristol-7-eoyl-[acyl-carrier protein] + Acyl carrier protein + CO2 | cytosol | 2.3.1.41 | WP_022495982.1 | -
3-oxoacyl-[acyl-carrier-protein] reductase (n-C14:1) | 3-oxo-cis-myristol-7-eoyl-[acyl-carrier protein] + H+ + NADPH -> (R)-3-hydroxy-cis-myristol-7-eoyl-[acyl-carrier protein] + NADP+ | cytosol | 1.1.1.100 | WP_002885572.1 | -
3-hydroxyacyl-[acyl-carrier-protein] dehydratase (n-C14:1) | (R)-3-hydroxy-cis-myristol-7-eoyl-[acyl-carrier protein] -> H2O + Trans-3-cis-7-myristoleoyl-[acyl-carrier protein] | cytosol | 4.2.1.61 | WP_002885470.1 | -
Enoyl-[acyl-carrier-protein] reductase (NADH) (n-C14:1) | H+ + NADH + Trans-3-cis-7-myristoleoyl-[acyl-carrier protein] -> NAD+ + Cis-tetradec-7-enoyl-[acyl-carrier protein] (n-C14:1) | cytosol | 1.3.1.9 | WP_038675353.1 | -
D-alanine-D-alanine ligase (reversible) | 2 D-Alanine + ATP <-> ADP + D-Alanyl-D-alanine + H+ + Phosphate | cytosol | 6.3.2.4 | WP_022496119.1 | -
UDP-N-acetylmuramoyl-L-alanyl-D-glutamyl-meso-2,6-diaminopimeloyl-D-alanyl-D-alanine synthetase | D-Alanyl-D-alanine + ATP + UDP-N-acetylmuramoyl-L-alanyl-D-gamma-glutamyl-meso-2,6-diaminopimelate -> ADP + H+ + Phosphate + UDP-N-acetylmuramoyl-L-alanyl-D-glutamyl-meso-2,6-diaminopimeloyl-D-alanyl-D-alanine | cytosol | 6.3.2.10 | WP_022496127.1 | -
Phospho-N-acetylmuramoyl-pentapeptide-transferase (meso-2,6-diaminopimelate) | Undecaprenyl phosphate + UDP-N-acetylmuramoyl-L-alanyl-D-glutamyl-meso-2,6-diaminopimeloyl-D-alanyl-D-alanine -> Undecaprenyl-diphospho-N-acetylmuramoyl-L-alanyl-D-glutamyl-meso-2,6-diaminopimeloyl-D-alanyl-D-alanine + UMP | cytosol | 2.7.8.13 | WP_013991131.1 | -
UDP-N-acetylglucosamine-N-acetylmuramyl-(pentapeptide)pyrophosphoryl-undecaprenol N-acetylglucosamine transferase | UDP-N-acetyl-D-glucosamine + Undecaprenyl-diphospho-N-acetylmuramoyl-L-alanyl-D-glutamyl-meso-2,6-diaminopimeloyl-D-alanyl-D-alanine -> H+ + Undecaprenyl-diphospho-N-acetylmuramoyl-(N-acetylglucosamine)-L-ala-D-glu-meso-2,6-diaminopimeloyl-D-ala-D-ala + UDP | cytosol | 2.4.1.227 | WP_038675730.1 | -
Fatty-acid-CoA ligase (tetradecenoate transport via vectoral Co-A coupling) | ATP [cytosol] + CoA [cytosol] + H+ [periplasm] + Tetradecenoate (n-C14:1) [periplasm] -> AMP [cytosol] + H+ [cytosol] + Diphosphate [cytosol] + Tetradecenoyl-CoA (n-C14:1CoA) [cytosol] | several | - | - | -
Fatty-acid-CoA thioesterase (tetradecenoate) | H2O + Tetradecenoyl-CoA (n-C14:1CoA) -> CoA + H+ + Tetradecenoate (n-C14:1) | cytosol | - | - | -
Fatty-acid-CoA ligase (hexadecenoate transport via vectoral Co-A coupling) | ATP [cytosol] + CoA [cytosol] + H+ [periplasm] + Hexadecenoate (n-C16:1) [periplasm] -> AMP [cytosol] + H+ [cytosol] + Hexadecenoyl-CoA (n-C16:1CoA) [cytosol] + Diphosphate [cytosol] | several | - | - | -
Fatty-acid-CoA thioesterase (hexadecenoate) | H2O + Hexadecenoyl-CoA (n-C16:1CoA) -> CoA + H+ + Hexadecenoate (n-C16:1) | cytosol | - | - | -
Glucosamine-1-phosphate N-acetyltransferase | Acetyl-CoA + D-Glucosamine 1-phosphate -> N-Acetyl-D-glucosamine 1-phosphate + CoA + H+ | cytosol | 2.3.1.157 | WP_014633437.1 | -
UDP-N-acetylglucosamine diphosphorylase | N-Acetyl-D-glucosamine 1-phosphate + H+ + UTP -> Diphosphate + UDP-N-acetyl-D-glucosamine | cytosol | 2.7.7.23 | WP_014633437.1 | -
UDP-N-acetylglucosamine 1-carboxyvinyltransferase | Phosphoenolpyruvate + UDP-N-acetyl-D-glucosamine -> Phosphate + UDP-N-acetyl-3-O-(1-carboxyvinyl)-D-glucosamine | cytosol | 2.5.1.7 | WP_002884638.1 or WP_038675881.1 | -
UDP-N-acetylenolpyruvoylglucosamine reductase | H+ + NADPH + UDP-N-acetyl-3-O-(1-carboxyvinyl)-D-glucosamine -> NADP+ + UDP-N-acetylmuramate | cytosol | 1.3.1.98 | WP_022496810.1 | -
UDP-N-acetylmuramoyl-L-alanine synthetase | L-Alanine + ATP + UDP-N-acetylmuramate -> ADP + H+ + Phosphate + UDP-N-acetylmuramoyl-L-alanine | cytosol | 6.3.2.8 | WP_038675261.1 | -
UDP-N-acetylmuramoyl-L-alanyl-D-glutamate synthetase | ATP + D-Glutamate + UDP-N-acetylmuramoyl-L-alanine -> ADP + H+ + Phosphate + UDP-N-acetylmuramoyl-L-alanyl-D-glutamate | cytosol | 6.3.2.9 | WP_038675729.1 | -
UDP-N-acetylmuramoyl-L-alanyl-D-glutamyl-meso-2,6-diaminopimelate synthetase | Meso-2,6-Diaminoheptanedioate + ATP + UDP-N-acetylmuramoyl-L-alanyl-D-glutamate -> ADP + H+ + Phosphate + UDP-N-acetylmuramoyl-L-alanyl-D-gamma-glutamyl-meso-2,6-diaminopimelate | cytosol | 6.3.2.13 | WP_013990772.1 or WP_038675318.1 | -
Alpha-D-glucose cytidylyltransferase | CTP + D-Glucose 1-phosphate + H+ <-> Diphosphate + CDP-glucose | cytosol | 2.7.7.33 | - | -
CDP glucose 4 6 dehydratase | CDP-glucose -> H2O + CDP-4-dehydro-6-deoxy-D-glucose | cytosol | 4.2.1.45 | - | -
CDP 4 dehydro 6 deoxyglucose reductase | H+ + NADH + CDP-4-dehydro-6-deoxy-D-glucose -> H2O + NAD+ + CDP-4-dehydro-3-6-dideoxy-D-glucose | cytosol | - | - | -
CDP abequose synthase | H+ + NADH + CDP-4-dehydro-3-6-dideoxy-D-glucose -> NAD+ + CDP-abequose | cytosol | - | - | -
Glucose-1-phosphate thymidylyltransferase | DTTP + D-Glucose 1-phosphate + H+ -> DTDPglucose + Diphosphate | cytosol | 2.7.7.24 | WP_014634840.1 or WP_038675772.1 | -
DTDPglucose 4,6-dehydratase | DTDPglucose -> DTDP-4-dehydro-6-deoxy-D-glucose + H2O | cytosol | 4.2.1.46 | WP_037611840.1 or WP_038675774.1 | -
DTDP-4-dehydrorhamnose 3,5-epimerase | DTDP-4-dehydro-6-deoxy-D-glucose -> DTDP-4-dehydro-6-deoxy-L-mannose | cytosol | 5.1.3.13 | WP_022495791.1 | -
DTDP-4-dehydrorhamnose reductase | DTDP-4-dehydro-6-deoxy-L-mannose + H+ + NADPH -> DTDP-L-rhamnose + NADP+ | cytosol | 1.1.1.133 | WP_038676546.1 | -
UTP-glucose-1-phosphate uridylyltransferase (irreversible) | D-Glucose 1-phosphate + H+ + UTP -> Diphosphate + UDPglucose | cytosol | 2.7.7.9 | WP_003091906.1 | -
Glutamine-fructose-6-phosphate transaminase | D-Fructose 6-phosphate + L-Glutamine -> D-Glucosamine 6-phosphate + L-Glutamate | cytosol | 2.6.1.16 | WP_002891089.1 | -
Phosphoglucosamine mutase | D-Glucosamine 1-phosphate <-> D-Glucosamine 6-phosphate | cytosol | 5.4.2.10 | WP_038675759.1 | -
Glutamate racemase | D-Glutamate <-> L-Glutamate | cytosol | 5.1.1.3 | WP_002883619.1 | -
Mannose-1-phosphate guanylyltransferase (GDP) | GDP + H+ + D-Mannose 1-phosphate -> GDP-D-mannose + Phosphate | cytosol | 2.7.7.22 | - | -
Murein D,D-carboxypeptidase (murein5p3p) (periplasm) | H2O + Two linked disacharide pentapeptide and tripeptide murein units (uncrosslinked, middle of chain) -> D-Alanine + Two linked disacharide tetrapeptide and tripeptide murein units (uncrosslinked, middle of chain) | extracellular space | 3.4.16.4 | WP_038675982.1 | -
Myo-inositol 1-phosphatase | H2O + 1D-myo-Inositol 1-phosphate -> Myo-Inositol + Phosphate | cytosol | 3.1.3.25 | WP_038676027.1 | -
Murein polymerizing transglycosylase | 2 Undecaprenyl-diphospho-N-acetylmuramoyl-(N-acetylglucosamine)-L-ala-D-glu-meso-2,6-diaminopimeloyl-D-ala-D-ala -> 2 H+ + Two linked disacharide pentapeptide murein units (uncrosslinked, middle of chain) + 2 Undecaprenyl diphosphate | extracellular space | - | WP_038675226.1 | -
Murein crosslinking transpeptidase 1A:(A2pm->D-ala) (periplasm) | Two linked disacharide pentapeptide murein units (uncrosslinked, middle of chain) -> D-Alanine + Two disacharide linked murein units, pentapeptide crosslinked tetrapeptide (A2pm->D-ala) (middle of chain) | extracellular space | - | WP_038675226.1 | -
Murein D,D-carboxypeptidase (murein5px4p) (periplasm) | H2O + Two disacharide linked murein units, pentapeptide crosslinked tetrapeptide (A2pm->D-ala) (middle of chain) -> D-Alanine + Two disacharide linked murein units, tetrapeptide corsslinked tetrapeptide (A2pm->D-ala) (middle of chain) | extracellular space | 3.4.16.4 | WP_038675982.1 | -
Murein crosslinking transpeptidase 1B:(A2pm->A2pm) (periplasm) | Two linked disacharide pentapeptide murein units (uncrosslinked, middle of chain) -> D-Alanyl-D-alanine + Two disacharide linked murein units, pentapeptide corsslinked tripeptide (A2pm->A2pm) (middle of chain) | extracellular space | - | WP_038675226.1 | -
Murein D,D-carboxypeptidase (murein5p5p) (periplasm) | H2O + Two linked disacharide pentapeptide murein units (uncrosslinked, middle of chain) -> D-Alanine + Two linked disacharide pentapeptide and tetrapeptide murein units (uncrosslinked, middle of chain) | extracellular space | 3.4.16.4 | WP_038675982.1 | -
Murein D,D-carboxypeptidase (murein5p4p) (periplasm) | H2O + Two linked disacharide pentapeptide and tetrapeptide murein units (uncrosslinked, middle of chain) -> D-Alanine + Two linked disacharide tetrapeptide murein units (uncrosslinked, middle of chain) | extracellular space | 3.4.16.4 | WP_038675982.1 | -
Murein polymerizing transglycosylase 2 (three linked units) | Two linked disacharide pentapeptide murein units (uncrosslinked, middle of chain) + Undecaprenyl-diphospho-N-acetylmuramoyl-(N-acetylglucosamine)-L-ala-D-glu-meso-2,6-diaminopimeloyl-D-ala-D-ala -> H+ + Three linked disacharide pentapeptide murein units (uncrosslinked, middle of chain) + Undecaprenyl diphosphate | extracellular space | - | WP_038675226.1 | -
Murein crosslinking transpeptidase 1A:(A2pm->D-ala) (periplasm) | Three linked disacharide pentapeptide murein units (uncrosslinked, middle of chain) -> 2 D-Alanine + Three disacharide linked murein units (pentapeptide crosslinked tetrapeptide (A2pm->D-ala) tetrapeptide corsslinked tetrapeptide (A2pm->D-ala)) (middle of chain) | extracellular space | - | WP_038675226.1 | -
Murein D,D-carboxypeptidase (murein5px4px4p) (periplasm) | H2O + Three disacharide linked murein units (pentapeptide crosslinked tetrapeptide (A2pm->D-ala) tetrapeptide corsslinked tetrapeptide (A2pm->D-ala)) (middle of chain) -> D-Alanine + Three disacharide linked murein units (tetrapeptide crosslinked tetrapeptide (A2pm->D-ala) & tetrapeptide corsslinked tetrapeptide (A2pm->D-ala)) (middle of chain) | extracellular space | 3.4.16.4 | WP_038675982.1 | -
Undecaprenyl-diphosphatase (periplasm) | H2O + Undecaprenyl diphosphate -> H+ + Phosphate + Undecaprenyl phosphate | extracellular space | - | WP_002883622.1 | -
O-antigen Acetyl-Transferase | Acetyl-CoA + Undecaprenyl diphosphate galactose-rhamnose-mannose-abequose -> CoA + Undecaprenyl diphosphate galactose-rhamnose-mannose-abequose-acetyl | cytosol | - | - | -
Undecaprenyl-diphosphatase | H2O + Undecaprenyl diphosphate -> H+ + Phosphate + Undecaprenyl phosphate | cytosol | - | WP_002883622.1 | -

Genes: WP_002885470.1, WP_002885572.1, WP_022495982.1, WP_022496119.1, WP_038675353.1, WP_014633437.1, WP_014634840.1, WP_038675772.1, WP_003091906.1, WP_002891089.1, WP_002883619.1, WP_038675226.1, WP_038675982.1, WP_038676027.1, WP_013991131.1, WP_038675759.1, WP_022495791.1, WP_038676546.1, WP_037611840.1, WP_038675774.1, WP_013990772.1, WP_038675318.1, WP_002884638.1, WP_038675881.1, WP_038675730.1, WP_038675729.1, WP_038675261.1, WP_022496810.1, WP_002883622.1, WP_022496127.1